One subsystem of AGORA2 Streptococcus agalactiae GB00012, a genome-scale metabolic model of Streptococcus agalactiae GB00012, version 2.01: 14 reactions and 17 genes.

- ATP + NAD+ → ADP + H+ + NADP+ in the cytosol. NAD Kinase (EC 2.7.1.23), encoded by SAG0302_RS111960.
- dTTP + NAD+ → dTDP + H+ + NADP+ in the cytosol. NAD kinase (dTTP) (EC 2.7.1.23), encoded by SAG0302_RS111960.
- ATP + H+ + NMN → NAD+ + Diphosphate in the cytosol. nicotinamide-nucleotide adenylyltransferase (EC 2.7.7.1, 2.7.7.18), encoded by SAG0302_RS114565.
- ADP + H+ + NMN → ATP + N-Ribosylnicotinamide in the cytosol. NMN phosphatase (EC 3.1.3.2), encoded by SAG0302_RS112435.
- phosphate + N-Ribosylnicotinamide ⇌ H+ + Nicotinamide + alpha-D-Ribose 1-phosphate in the cytosol. Purine-Nucleoside Phosphorylase (EC 2.4.2.-, 2.4.2.1), encoded by (SAG0302_RS111520 or SAG0302_RS111510) or SAG0302_RS111510 or (WP_001866071.1 or deoD or WP_000173387.1).
- H2O + Nicotinamide → Nicotinate + Ammonium in the cytosol. nicotinamidase (EC 3.5.1.19), encoded by SAG0302_RS114625.
- H+ + Nicotinate + 5-Phospho-alpha-D-ribose 1-diphosphate → Nicotinate D-ribonucleotide + Diphosphate in the cytosol. NAPRTase (EC 2.4.2.11), encoded by SAG0302_RS118015 or QOR44_RS01680.
- ATP + H+ + Nicotinate D-ribonucleotide → Deamino-NAD+ + Diphosphate in the cytosol. Nicotinate-Nucleotide Adenylyltransferase (EC 2.7.7.1, 2.7.7.18), encoded by 1154893.3.1397_4.peg.
- ATP + Deamino-NAD+ + Ammonium → AMP + H+ + NAD+ + Diphosphate in the cytosol. NAD synthase (nh3) (EC 6.3.1.5, 6.3.5.1), encoded by 1154893.3.685.peg.
- ATP + Deamino-NAD+ + L-glutamine + H2O → AMP + L-glutamate + H+ + NAD+ + Diphosphate in the cytosol. NAD Synthase (Glutamine-Hydrolysing) (EC 6.3.5.1), encoded by WP_001042250.1.
- 5,6-Dimethylbenzimidazole + Nicotinate D-ribonucleotide → N1-(5-Phospho-alpha-D-ribosyl)-5,6-dimethylbenzimidazole + H+ + Nicotinate in the cytosol. Nicotinate-nucleotide dimethylbenzimidazole phosphoribosyltransferase (EC 2.4.2.21), no gene assigned.
- H+ + Nicotinate + alpha-D-Ribose 1-phosphate ⇌ Nicotinate D-ribonucleoside + phosphate in the cytosol. nucleotide phosphatase (EC 2.4.2.1), encoded by (SAG0302_RS111510 or SAG0302_RS111520) or (WP_001866071.1 or deoD or WP_000173387.1).
- H2O + Nicotinate D-ribonucleotide → Nicotinate D-ribonucleoside + phosphate in the cytosol. Nicotinate D-Ribonucleotide Phosphohydrolase (EC 3.1.3.-, 3.1.3.5), encoded by SAG0302_RS113060.
- Hydrogen peroxide + H+ + NADH → 2 H2O + NAD+ in the cytosol. NADH peroxidase, encoded by (SAG0302_RS119155 or SAG0302_RS118110) or (SAG0302_RS118110 or SAG0302_RS119155).

Genes: SAG0302_RS111960, 1154893.3.685.peg, WP_001042250.1, SAG0302_RS118015, QOR44_RS01680, SAG0302_RS114565, SAG0302_RS112435, SAG0302_RS114625, 1154893.3.1397_4.peg, SAG0302_RS111510, SAG0302_RS111520, WP_001866071.1, deoD, WP_000173387.1, SAG0302_RS119155, SAG0302_RS118110, SAG0302_RS113060

Subsystem: NAD metabolism